# DNA replication - Streptomyces sp. Go-475
KEGG pathway stpg03030
Organism: Streptomyces sp. Go-475 (Prokaryotes > Bacteria > Actinomycetota > Streptomyces)
Projected from a reference pathway through KEGG orthologs, so not all of it need apply to this organism.
Only part of this genome's gene assignments is listed here.
Class: Genetic Information Processing > Replication and repair

Genes:
  polA2 (C1703_09230): DNA polymerase I [K02335; EC 2.7.7.7]
  dnaE2 (C1703_09620): DNA polymerase III subunit alpha [K02337; EC 2.7.7.7]
  dnaN1 (C1703_19575): DNA polymerase III subunit beta [K02338; EC 2.7.7.7]
  dnaX2 (C1703_21825): DNA polymerase III subunit delta' [K02341; EC 2.7.7.7]
  dnaQ (C1703_07930): DNA polymerase III subunit epsilon [K02342; EC 2.7.7.7]
  polC (C1703_30945): DNA polymerase III subunit epsilon [K02342; EC 2.7.7.7]
  rnhA (C1703_01140): ribonuclease HI [K03469; EC 3.1.26.4]
  rnhB (C1703_29370): ribonuclease HII [K03470; EC 3.1.26.4]
